Metabolite Repair in an organism or community that the file does not name
Subsystem of SRR9274619.asm1 (Gibbons-Lab/2021_microbiome_course_data), a genome-scale metabolic model of an organism or community that the file does not name. It holds 8 reactions and 2 genes.
The model file names no subsystems; reactions are grouped by the subsystem or pathway that their identifiers have in BiGG, VMH, KEGG or MetaCyc, so a group may be only a fragment of its pathway.

1. NADH hydratase
   H2O + Nicotinamide adenine dinucleotide - reduced => (R)-NADHX  (cytosol)
   Genes: k141_20_107 (can also be spontaneous)

2. NADHX epimerase
   Adenosine 5'-(3-{5-[(2S)-5-carbamoyl-2-hydroxy-3,4-dihydropyridin-1-yl]-5-deoxy-?-D-ribofuranosyl} dihydrogen diphosphate) <=> (R)-NADHX  (cytosol)
   Genes: k141_6_110

3. NADH hydratase
   H2O + Nicotinamide adenine dinucleotide - reduced => Adenosine 5'-(3-{5-[(2S)-5-carbamoyl-2-hydroxy-3,4-dihydropyridin-1-yl]-5-deoxy-?-D-ribofuranosyl} dihydrogen diphosphate)  (cytosol)
   Genes: k141_20_107 (can also be spontaneous)

4. NADHX dehydratase
   ADP + Adenosine 5'-(3-{5-[(2S)-5-carbamoyl-2-hydroxy-3,4-dihydropyridin-1-yl]-5-deoxy-?-D-ribofuranosyl} dihydrogen diphosphate) => AMP + H+ + Nicotinamide adenine dinucleotide - reduced + Phosphate  (cytosol)
   Genes: k141_6_110

5. NADPH hydratase
   H2O + Nicotinamide adenine dinucleotide phosphate - reduced => (R)-NADPHX  (cytosol)
   Genes: k141_20_107 (can also be spontaneous)

6. NADPHX epimerase
   (R)-NADPHX <=> (S)-NADPHX  (cytosol)
   Genes: k141_6_110

7. NADPHX dehydratase
   ADP + (S)-NADPHX => AMP + H+ + Nicotinamide adenine dinucleotide phosphate - reduced + Phosphate  (cytosol)
   Genes: k141_6_110

8. NADPH hydratase
   H2O + Nicotinamide adenine dinucleotide phosphate - reduced => (S)-NADPHX  (cytosol)
   Genes: k141_20_107 (can also be spontaneous)

Genes: k141_20_107, k141_6_110